D-Glutamine and D-glutamate metabolism in Schaalia odontolytica
Subsystem of 1660.0 (lanl/friendlyNets), a genome-scale metabolic model of Schaalia odontolytica. It holds 3 reactions and 3 genes.
The model file names no subsystems; reactions are grouped by the subsystem or pathway that their identifiers have in BiGG, VMH, KEGG or MetaCyc, so a group may be only a fragment of its pathway.

reaction | equation | compartment | EC | gene rule | PMID
rxn02286_c0: UDP-N-acetylmuramate:L-alanine ligase (ADP-forming) | UDP-MurNAc + ATP + L-Alanine => UDP-N-acetylmuramoyl-L-alanine + ADP + Phosphate + H+ | cytosol | 6.3.2.8 | WP_060567468.1 | -
rxn02008_c0: UDP-N-acetylmuramoyl-L-alanine:D-glutamate ligase(ADP-forming) | D-Glutamate + ATP + UDP-N-acetylmuramoyl-L-alanine => ADP + Phosphate + H+ + UDP-N-acetylmuramoyl-L-alanyl-D-glutamate | cytosol | 6.3.2.9 | WP_060567471.1 | -
rxn00193_c0: glutamate racemase | L-Glutamate <=> D-Glutamate | cytosol | 5.1.1.3 | WP_060567609.1 | -

Genes: WP_060567468.1, WP_060567471.1, WP_060567609.1